Pathway: Degradation of aromatic compounds - Stenotrophomonas sp. SBJS02
KEGG pathway stej01220
Organism: Stenotrophomonas sp. SBJS02 (Prokaryotes > Bacteria > other Gammaproteobacteria > Stenotrophomonas)
The steps and any description are KEGG's general ones. This genome's genes are matched to them by orthology.
Class: Pathway map

Microorganisms are known to be capable of degrading diverse chemical substances including man-made chemicals in the environment that are mostly aromatic compounds. This diagram illustrates combination patterns of reaction modules for biodegradation of aromatic compounds, consisting of three main types of ring dihydroxylation modules, followed by meta- or ortho-cleavage modules, together with an optional preprocessing module for converting methyl group to carboxyl group on the aromatic ring.

## Reactions
- trans-Cinnamate => cis-3-(3-Carboxyethenyl)-3,5-cyclohexadiene-1,2-diol. trans-Cinnamate + Oxygen + NADH + H+ <=> cis-3-(3-Carboxyethenyl)-3,5-cyclohexadiene-1,2-diol + NAD+ (R06783, EC 1.14.12.19). Catalysed by 3-phenylpropionate/trans-cinnamate dioxygenase ferredoxin component: FQS62_005365.
- Phenylpropanoate => cis-3-(Carboxy-ethyl)-3,5-cyclo-hexadiene-1,2-diol. Phenylpropanoate + Oxygen + NADH + H+ <=> cis-3-(Carboxy-ethyl)-3,5-cyclo-hexadiene-1,2-diol + NAD+ (R06782, EC 1.14.12.19). Catalysed by 3-phenylpropionate/trans-cinnamate dioxygenase ferredoxin component: FQS62_005365.
- 1-Hydroxymethylnaphthalene => 1-Naphthaldehyde. 1-Hydroxymethylnaphthalene + NAD+ <=> 1-Naphthaldehyde + NADH + H+ (R06917, EC 1.1.1.1). Catalysed by S-(hydroxymethyl)glutathione dehydrogenase / alcohol dehydrogenase: FQS62_011310, FQS62_018710; alcohol dehydrogenase, propanol-preferring: adhP (FQS62_000345).
- (2-Naphthyl)methanol => 2-Naphthaldehyde. (2-Naphthyl)methanol + NAD+ <=> 2-Naphthaldehyde + NADH + H+ (R06927, EC 1.1.1.1). Catalysed by S-(hydroxymethyl)glutathione dehydrogenase / alcohol dehydrogenase: FQS62_011310, FQS62_018710; alcohol dehydrogenase, propanol-preferring: adhP.
